Pathway: Carbon metabolism - Tepidanaerobacter acetatoxydans Re1
KEGG pathway tep01200
Organism: Tepidanaerobacter acetatoxydans Re1 (Prokaryotes > Bacteria > Clostridia > Tepidanaerobacter)
Projected from a reference pathway through KEGG orthologs, so not all of it need apply to this organism.
Only part of this genome's gene assignments is listed here.
Class: Pathway map

Carbon metabolism is the most basic aspect of life. This map presents an overall view of central carbon metabolism, where the number of carbons is shown for each compound denoted by a circle, excluding a cofactor (CoA, CoM, THF, or THMPT) that is replaced by an asterisk. The map contains carbon utilization pathways of glycolysis (map00010), pentose phosphate pathway (map00030), and citrate cycle (map00020), and six known carbon fixation pathways (map00710 and map00720) as well as some pathways of methane metabolism (map00680). The six carbon fixation pathways are: (1) reductive pentose phosphate cycle (Calvin cycle) in plants and cyanobacteria that perform oxygenic photosynthesis, (2) reductive citrate cycle in photosynthetic green sulfur bacteria and some chemolithoautotrophs, (3) 3-hydroxypropionate bi-cycle in photosynthetic green nonsulfur bacteria, two variants of 4-hydroxybutyrate pathways in Crenarchaeota called (4) hydroxypropionate-hydroxybutyrate cycle and (5) dicarboxylate-hydroxybutyrate cycle, and (6) reductive acetyl-CoA pathway in methanogenic bacteria.

[Glycolysis (Embden-Meyerhof pathway), glucose => pyruvate (module M00001, complete in this genome)]
1) alpha-D-Glucose => alpha-D-Glucose 6-phosphate. ATP + alpha-D-Glucose <=> ADP + alpha-D-Glucose 6-phosphate (R01786, EC 2.7.1.1, 2.7.1.2). Catalysed by hexokinase: TepRe1_1567; glucokinase: TepRe1_0743.
2) alpha-D-Glucose 6-phosphate <=> D-Fructose 6-phosphate (R13199, EC 5.3.1.9). Catalysed by glucose/mannose-6-phosphate isomerase: TepRe1_0691, TepRe1_0745.
3) D-Fructose 6-phosphate => D-Fructose 1,6-bisphosphate. ATP + D-Fructose 6-phosphate <=> ADP + D-Fructose 1,6-bisphosphate (R00756, EC 2.7.1.11). Catalysed by 6-phosphofructokinase 1: TepRe1_0710; ATP-dependent phosphofructokinase / diphosphate-dependent phosphofructokinase: TepRe1_0478, TepRe1_2209.
4) D-Fructose 1,6-bisphosphate <=> Glycerone phosphate + D-Glyceraldehyde 3-phosphate (R01068, EC 4.1.2.13). Catalysed by fructose 1,6-bisphosphate aldolase/phosphatase: TepRe1_1706; fructose-bisphosphate aldolase, class II: TepRe1_0269, TepRe1_1682, TepRe1_2144, TepRe1_2542.
5) Glycerone phosphate <=> D-Glyceraldehyde 3-phosphate. D-Glyceraldehyde 3-phosphate <=> Glycerone phosphate (R01015, EC 5.3.1.1). Catalysed by triosephosphate isomerase (TIM): TepRe1_1974.
6) D-Glyceraldehyde 3-phosphate <=> 3-Phospho-D-glyceroyl phosphate. D-Glyceraldehyde 3-phosphate + Orthophosphate + NAD+ <=> 3-Phospho-D-glyceroyl phosphate + NADH + H+ (R01061, EC 1.2.1.12). Catalysed by glyceraldehyde 3-phosphate dehydrogenase (phosphorylating): TepRe1_1977.
7) 3-Phospho-D-glyceroyl phosphate <=> 3-Phospho-D-glycerate. ATP + 3-Phospho-D-glycerate <=> ADP + 3-Phospho-D-glyceroyl phosphate (R01512, EC 2.7.2.3). Catalysed by phosphoglycerate kinase: TepRe1_1975.
8) 3-Phospho-D-glycerate <=> 2-Phospho-D-glycerate. 2-Phospho-D-glycerate <=> 3-Phospho-D-glycerate (R01518, EC 5.4.2.12). Catalysed by 2,3-bisphosphoglycerate-independent phosphoglycerate mutase: TepRe1_1973.
9) 2-Phospho-D-glycerate <=> Phosphoenolpyruvate. 2-Phospho-D-glycerate <=> Phosphoenolpyruvate + H2O (R00658, EC 4.2.1.11). Catalysed by enolase 1/2/3: TepRe1_1972.
10) Phosphoenolpyruvate => Pyruvate. ATP + Pyruvate <=> ADP + Phosphoenolpyruvate (R00200, EC 2.7.1.40). Catalysed by pyruvate kinase: TepRe1_0711.

[Pentose phosphate pathway, non-oxidative phase, fructose-6P => ribose-5P (module M00007, complete in this genome)]
1) D-Fructose 6-phosphate + D-Glyceraldehyde 3-phosphate <=> D-Erythrose 4-phosphate + D-Xylulose 5-phosphate (R01067, EC 2.2.1.1). Catalysed by transketolase: TepRe1_1669, TepRe1_1670, TepRe1_1954, TepRe1_1955, TepRe1_2091, TepRe1_2092.
2) D-Erythrose 4-phosphate + D-Fructose 6-phosphate <=> Sedoheptulose 7-phosphate + D-Glyceraldehyde 3-phosphate. Sedoheptulose 7-phosphate + D-Glyceraldehyde 3-phosphate <=> D-Erythrose 4-phosphate + D-Fructose 6-phosphate (R08575, EC 2.2.1.2). Catalysed by transaldolase: TepRe1_0987.
3) Sedoheptulose 7-phosphate + D-Glyceraldehyde 3-phosphate <=> D-Ribose 5-phosphate + D-Xylulose 5-phosphate (R01641, EC 2.2.1.1). Catalysed by transketolase: TepRe1_1669, TepRe1_1670, TepRe1_1954, TepRe1_1955, TepRe1_2091, TepRe1_2092.
4) D-Xylulose 5-phosphate <=> D-Ribulose 5-phosphate. D-Ribulose 5-phosphate <=> D-Xylulose 5-phosphate (R01529, EC 5.1.3.1). Catalysed by ribulose-phosphate 3-epimerase: TepRe1_1461.
5) D-Ribulose 5-phosphate <=> D-Ribose 5-phosphate. D-Ribose 5-phosphate <=> D-Ribulose 5-phosphate (R01056, EC 5.3.1.6). Catalysed by ribose 5-phosphate isomerase B: TepRe1_2112, TepRe1_2218.

[Glycine cleavage system (module M00621, complete in this genome)]
1) Glycine + Lipoylprotein <=> [Protein]-S8-aminomethyldihydrolipoyllysine + CO2 (R03425, EC 1.4.4.2). Catalysed by glycine cleavage system P protein (glycine dehydrogenase) subunit 1: TepRe1_0347; glycine cleavage system P protein (glycine dehydrogenase) subunit 2: TepRe1_0348.
2) [Protein]-S8-aminomethyldihydrolipoyllysine + Tetrahydrofolate <=> Dihydrolipoylprotein + 5,10-Methylenetetrahydrofolate + Ammonia (R04125, EC 2.1.2.10). Catalysed by glycine cleavage system T protein (aminomethyltransferase): TepRe1_0345.
3) Dihydrolipoylprotein => Lipoylprotein. Dihydrolipoylprotein + NAD+ <=> Lipoylprotein + NADH + H+ (R03815, EC 1.8.1.4). Catalysed by dihydrolipoyl dehydrogenase: TepRe1_0308, TepRe1_0556, TepRe1_0645.
4) From the substrate of step 2: Glycine + Tetrahydrofolate => Ammonia + 5,10-Methylenetetrahydrofolate. Glycine + Tetrahydrofolate + NAD+ <=> 5,10-Methylenetetrahydrofolate + Ammonia + CO2 + NADH + H+ (R01221, EC 1.4.1.27). Catalysed by glycine cleavage system P protein (glycine dehydrogenase) subunit 1: TepRe1_0347; glycine cleavage system P protein (glycine dehydrogenase) subunit 2: TepRe1_0348; dihydrolipoyl dehydrogenase: TepRe1_0308, TepRe1_0556, TepRe1_0645; glycine cleavage system T protein (aminomethyltransferase): TepRe1_0345; glycine cleavage system H protein: TepRe1_0309, TepRe1_0346, TepRe1_0562.

[Pyruvate oxidation, pyruvate => acetyl-CoA (module M00307, complete in this genome)]
1) Pyruvate + Thiamin diphosphate => 2-(alpha-Hydroxyethyl)thiamine diphosphate. Reaction R00014.
2) 2-(alpha-Hydroxyethyl)thiamine diphosphate + Enzyme N6-(lipoyl)lysine => [Dihydrolipoyllysine-residue acetyltransferase] S-acetyldihydrolipoyllysine + Thiamin diphosphate. Reaction R03270.
3) [Dihydrolipoyllysine-residue acetyltransferase] S-acetyldihydrolipoyllysine => Acetyl-CoA + Enzyme N6-(dihydrolipoyl)lysine. Acetyl-CoA + Enzyme N6-(dihydrolipoyl)lysine <=> CoA + [Dihydrolipoyllysine-residue acetyltransferase] S-acetyldihydrolipoyllysine (R02569, EC 2.3.1.12). Catalysed by pyruvate dehydrogenase E2 component (dihydrolipoyllysine-residue acetyltransferase): TepRe1_0644.
* Alternative to steps 1-3: Pyruvate => Acetyl-CoA. Pyruvate + CoA + NAD+ <=> Acetyl-CoA + CO2 + NADH + H+ (R00209, EC 1.2.1.104). Catalysed by dihydrolipoyl dehydrogenase: TepRe1_0308, TepRe1_0556, TepRe1_0645; pyruvate dehydrogenase E2 component (dihydrolipoyllysine-residue acetyltransferase): TepRe1_0644. Alternatively: 2 Reduced ferredoxin + Acetyl-CoA + CO2 + 2 H+ <=> 2 Oxidized ferredoxin + Pyruvate + CoA (R01196, EC 1.2.7.1, 1.2.7.11). Catalysed by pyruvate ferredoxin oxidoreductase alpha subunit: TepRe1_2201; pyruvate ferredoxin oxidoreductase beta subunit: TepRe1_2200; pyruvate ferredoxin oxidoreductase delta subunit: TepRe1_2202; pyruvate ferredoxin oxidoreductase gamma subunit: TepRe1_2203; 2-oxoglutarate/2-oxoacid ferredoxin oxidoreductase subunit alpha: TepRe1_1301; 2-oxoglutarate/2-oxoacid ferredoxin oxidoreductase subunit beta: TepRe1_1302; pyruvate-ferredoxin/flavodoxin oxidoreductase: TepRe1_1988. Alternatively: Pyruvate + CoA + Oxidized flavodoxin <=> Acetyl-CoA + CO2 + Reduced flavodoxin (R10866, EC 1.2.8.1). Catalysed by pyruvate-ferredoxin/flavodoxin oxidoreductase: TepRe1_1988.
4) Enzyme N6-(dihydrolipoyl)lysine => Enzyme N6-(lipoyl)lysine. Enzyme N6-(dihydrolipoyl)lysine + NAD+ <=> Enzyme N6-(lipoyl)lysine + NADH + H+ (R07618, EC 1.8.1.4). Catalysed by dihydrolipoyl dehydrogenase: TepRe1_0308, TepRe1_0556, TepRe1_0645.

[Cysteine biosynthesis, serine => cysteine (module M00021, complete in this genome)]
1) L-Serine => O-Acetyl-L-serine. L-Serine + Acetyl-CoA <=> O-Acetyl-L-serine + CoA (R00586, EC 2.3.1.30). Catalysed by serine O-acetyltransferase: TepRe1_2173.
2) O-Acetyl-L-serine + Hydrogen sulfide => L-Cysteine. O-Acetyl-L-serine + Hydrogen sulfide <=> L-Cysteine + Acetate (R00897, EC 2.5.1.47). Catalysed by cysteine synthase: TepRe1_0770.

[Phosphate acetyltransferase-acetate kinase pathway, acetyl-CoA => acetate (module M00579, complete in this genome)]
1) Acetyl-CoA <=> Acetyl phosphate. Acetyl-CoA + Orthophosphate <=> CoA + Acetyl phosphate (R00230, EC 2.3.1.8). Catalysed by phosphate acetyltransferase: TepRe1_1448.
2) Acetyl phosphate <=> Acetate. ATP + Acetate <=> ADP + Acetyl phosphate (R00315, EC 2.7.2.1). Catalysed by acetate kinase: TepRe1_1447.

[Reductive pentose phosphate cycle (Calvin cycle) (module M00165, partly present)]
1) CO2 + D-Ribulose 1,5-bisphosphate => 3-Phospho-D-glycerate. Reaction R00024.
2) 3-Phospho-D-glycerate <=> 3-Phospho-D-glyceroyl phosphate. Reaction R01512 (TepRe1_1975), as in step 7 of module M00001.
3) 3-Phospho-D-glyceroyl phosphate <=> D-Glyceraldehyde 3-phosphate. Reaction R01061 (TepRe1_1977), as in step 6 of module M00001.
4) D-Glyceraldehyde 3-phosphate <=> Glycerone phosphate. Reaction R01015 (TepRe1_1974), as in step 5 of module M00001.
5) D-Glyceraldehyde 3-phosphate + Glycerone phosphate <=> D-Fructose 1,6-bisphosphate. Reaction R01068 (TepRe1_1706, TepRe1_0269, TepRe1_1682, TepRe1_2144, TepRe1_2542), as in step 4 of module M00001.
6) D-Fructose 1,6-bisphosphate => D-Fructose 6-phosphate. D-Fructose 1,6-bisphosphate + H2O <=> D-Fructose 6-phosphate + Orthophosphate (R00762, EC 3.1.3.11). Catalysed by fructose 1,6-bisphosphate aldolase/phosphatase: TepRe1_1706.
7) D-Fructose 6-phosphate + D-Glyceraldehyde 3-phosphate <=> D-Erythrose 4-phosphate + D-Xylulose 5-phosphate. Reaction R01067 (TepRe1_1669, TepRe1_1670, TepRe1_1954, TepRe1_1955, TepRe1_2091, TepRe1_2092), as in step 1 of module M00007.
8) D-Erythrose 4-phosphate + Glycerone phosphate => Sedoheptulose 1,7-bisphosphate. Sedoheptulose 1,7-bisphosphate <=> Glycerone phosphate + D-Erythrose 4-phosphate (R01829, EC 4.1.2.13). Catalysed by fructose-bisphosphate aldolase, class II: TepRe1_0269, TepRe1_1682, TepRe1_2144, TepRe1_2542.
9) From the product of step 7: D-Erythrose 4-phosphate + D-Fructose 6-phosphate <=> Sedoheptulose 7-phosphate + D-Glyceraldehyde 3-phosphate. Reaction R08575 (TepRe1_0987), as in step 2 of module M00007.
10) From the product of step 8: Sedoheptulose 1,7-bisphosphate => Sedoheptulose 7-phosphate. Reaction R01845.
11) Sedoheptulose 7-phosphate + D-Glyceraldehyde 3-phosphate <=> D-Ribose 5-phosphate + D-Xylulose 5-phosphate. Reaction R01641 (TepRe1_1669, TepRe1_1670, TepRe1_1954, TepRe1_1955, TepRe1_2091, TepRe1_2092), as in step 3 of module M00007.
12) D-Ribose 5-phosphate <=> D-Ribulose 5-phosphate. Reaction R01056 (TepRe1_2112, TepRe1_2218), as in step 5 of module M00007.
13) From the product of step 11: D-Xylulose 5-phosphate <=> D-Ribulose 5-phosphate. Reaction R01529 (TepRe1_1461), as in step 4 of module M00007.
14) D-Ribulose 5-phosphate => D-Ribulose 1,5-bisphosphate. Reaction R01523.

[Pentose phosphate pathway (Pentose phosphate cycle) (module M00004, partly present)]
1) beta-D-Glucose 6-phosphate => D-Glucono-1,5-lactone 6-phosphate. Reaction R02736 or R10907.
2) D-Glucono-1,5-lactone 6-phosphate => 6-Phospho-D-gluconate. Reaction R02035.
3) 6-Phospho-D-gluconate => D-Ribulose 5-phosphate. 6-Phospho-D-gluconate + NADP+ <=> D-Ribulose 5-phosphate + CO2 + NADPH + H+ (R01528, EC 1.1.1.44). Catalysed by 6-phosphogluconate dehydrogenase: TepRe1_1751. Alternatively: 6-Phospho-D-gluconate + NAD+ <=> D-Ribulose 5-phosphate + CO2 + NADH + H+ (R10221, EC 1.1.1.343). Catalysed by 6-phosphogluconate dehydrogenase: TepRe1_1751.
4) D-Ribulose 5-phosphate <=> D-Xylulose 5-phosphate. Reaction R01529 (TepRe1_1461), as in step 4 of module M00007.
5) From the product of step 3: D-Ribulose 5-phosphate <=> D-Ribose 5-phosphate. Reaction R01056 (TepRe1_2112, TepRe1_2218), as in step 5 of module M00007.
6) D-Ribose 5-phosphate + D-Xylulose 5-phosphate <=> Sedoheptulose 7-phosphate + D-Glyceraldehyde 3-phosphate. Reaction R01641 (TepRe1_1669, TepRe1_1670, TepRe1_1954, TepRe1_1955, TepRe1_2091, TepRe1_2092), as in step 3 of module M00007.
7) Sedoheptulose 7-phosphate + D-Glyceraldehyde 3-phosphate <=> D-Erythrose 4-phosphate + D-Fructose 6-phosphate. Reaction R08575 (TepRe1_0987), as in step 2 of module M00007.
8) D-Erythrose 4-phosphate + D-Xylulose 5-phosphate <=> D-Fructose 6-phosphate + D-Glyceraldehyde 3-phosphate. Reaction R01067 (TepRe1_1669, TepRe1_1670, TepRe1_1954, TepRe1_1955, TepRe1_2091, TepRe1_2092), as in step 1 of module M00007.
9) D-Fructose 6-phosphate <=> alpha-D-Glucose 6-phosphate. Reaction R13199 (TepRe1_0691, TepRe1_0745), as in step 2 of module M00001.
10) alpha-D-Glucose 6-phosphate <=> beta-D-Glucose 6-phosphate (R02739, EC 5.3.1.9). Catalysed by glucose/mannose-6-phosphate isomerase: TepRe1_0691, TepRe1_0745.

[Semi-phosphorylative Entner-Doudoroff pathway, gluconate => glycerate-3P (module M00308, partly present)]
1) D-Gluconic acid => 2-Dehydro-3-deoxy-D-gluconate. Reaction R01538.
2) 2-Dehydro-3-deoxy-D-gluconate => 2-Dehydro-3-deoxy-6-phospho-D-gluconate. ATP + 2-Dehydro-3-deoxy-D-gluconate <=> ADP + 2-Dehydro-3-deoxy-6-phospho-D-gluconate (R01541, EC 2.7.1.45). Catalysed by 2-dehydro-3-deoxygluconokinase: TepRe1_1834.
3) 2-Dehydro-3-deoxy-6-phospho-D-gluconate <=> D-Glyceraldehyde 3-phosphate + Pyruvate (R05605, EC 4.1.2.14). Catalysed by 2-dehydro-3-deoxyphosphogluconate aldolase / (4S)-4-hydroxy-2-oxoglutarate aldolase: TepRe1_1835.
4) D-Glyceraldehyde 3-phosphate <=> 3-Phospho-D-glyceroyl phosphate. Reaction R01061 (TepRe1_1977), as in step 6 of module M00001.
5) 3-Phospho-D-glyceroyl phosphate <=> 3-Phospho-D-glycerate. Reaction R01512 (TepRe1_1975), as in step 7 of module M00001.

[Serine biosynthesis, glycerate-3P => serine (module M00020, partly present)]
1) 3-Phospho-D-glycerate => 3-Phosphonooxypyruvate. 3-Phospho-D-glycerate + NAD+ <=> 3-Phosphonooxypyruvate + NADH + H+ (R01513, EC 1.1.1.95). Catalysed by D-3-phosphoglycerate dehydrogenase / 2-oxoglutarate reductase: TepRe1_0435, TepRe1_1427, TepRe1_2145.
2) 3-Phosphonooxypyruvate => O-Phospho-L-serine. O-Phospho-L-serine + 2-Oxoglutarate <=> 3-Phosphonooxypyruvate + L-Glutamate (R04173, EC 2.6.1.52). Catalysed by phosphoserine aminotransferase: TepRe1_0152.
3) O-Phospho-L-serine => L-Serine. Reaction R00582.

[Citrate cycle, first carbon oxidation, oxaloacetate => 2-oxoglutarate (module M00010, partly present)]
1) Oxaloacetate + Acetyl-CoA <=> Citrate. Reaction R00351.
2) Citrate => Isocitrate. Citrate <=> cis-Aconitate + H2O (R01325, EC 4.2.1.3). Catalysed by aconitate hydratase: TepRe1_0155, TepRe1_2276, TepRe1_2277. Then: Isocitrate <=> cis-Aconitate + H2O (R01900, EC 4.2.1.3). Catalysed by aconitate hydratase: TepRe1_0155, TepRe1_2276, TepRe1_2277. Alternatively: Citrate <=> Isocitrate (R01324, EC 4.2.1.3). Catalysed by aconitate hydratase: TepRe1_0155, TepRe1_2276, TepRe1_2277.
3) Isocitrate <=> 2-Oxoglutarate. Isocitrate + NAD+ <=> 2-Oxoglutarate + CO2 + NADH + H+ (R00709, EC 1.1.1.41). Catalysed by isocitrate dehydrogenase (NAD+): TepRe1_0156, TepRe1_2278.

[Propanoyl-CoA metabolism, propanoyl-CoA => succinyl-CoA (module M00741, partly present)]
1) Propanoyl-CoA => (S)-Methylmalonyl-CoA. Reaction R01859.
2) (S)-Methylmalonyl-CoA => (R)-Methylmalonyl-CoA. (R)-Methylmalonyl-CoA <=> (S)-Methylmalonyl-CoA (R02765, EC 5.1.99.1). Catalysed by methylmalonyl-CoA/ethylmalonyl-CoA epimerase: TepRe1_1308.
3) (R)-Methylmalonyl-CoA <=> Succinyl-CoA (R00833, EC 5.4.99.2). Catalysed by methylmalonyl-CoA mutase, N-terminal domain: TepRe1_1305; methylmalonyl-CoA mutase, C-terminal domain: TepRe1_1306.

[Further reactions]
* Fumarate <=> (S)-Malate. (S)-Malate <=> Fumarate + H2O (R01082, EC 4.2.1.2). Catalysed by fumarate hydratase subunit alpha: TepRe1_0496, TepRe1_0517; fumarate hydratase subunit beta: TepRe1_0497, TepRe1_0518.
* Crotonoyl-CoA <=> (S)-3-Hydroxybutanoyl-CoA. (S)-3-Hydroxybutanoyl-CoA <=> Crotonoyl-CoA + H2O (R03026, EC 4.2.1.150). Catalysed by short-chain-enoyl-CoA hydratase: TepRe1_1825.
* (R)-3-Hydroxybutanoyl-CoA <=> Crotonoyl-CoA. (R)-3-Hydroxybutanoyl-CoA <=> Crotonoyl-CoA + H2O (R03027, EC 4.2.1.55). Catalysed by 3-hydroxybutyryl-CoA dehydratase: TepRe1_1827.
* (2S)-Ethylmalonyl-CoA <=> (2R)-Ethylmalonyl-CoA (R09979, EC 5.1.99.1). Catalysed by methylmalonyl-CoA/ethylmalonyl-CoA epimerase: TepRe1_1308.
* Pyruvate => Phosphoenolpyruvate. ATP + Pyruvate + Orthophosphate <=> AMP + Phosphoenolpyruvate + Diphosphate (R00206, EC 2.7.9.1). Catalysed by pyruvate, orthophosphate dikinase: TepRe1_1118.
* Succinyl-CoA <=> 2-Oxoglutarate. 2 Reduced ferredoxin + Succinyl-CoA + CO2 + 2 H+ <=> 2 Oxidized ferredoxin + 2-Oxoglutarate + CoA (R01197, EC 1.2.7.11, 1.2.7.3). Catalysed by 2-oxoglutarate/2-oxoacid ferredoxin oxidoreductase subunit alpha: TepRe1_1301; 2-oxoglutarate/2-oxoacid ferredoxin oxidoreductase subunit beta: TepRe1_1302; 2-oxoglutarate ferredoxin oxidoreductase subunit delta: TepRe1_1300; 2-oxoglutarate ferredoxin oxidoreductase subunit gamma: TepRe1_1303.
* Glycine => L-Serine. 5,10-Methylenetetrahydrofolate + Glycine + H2O <=> Tetrahydrofolate + L-Serine (R00945, EC 2.1.2.1). Catalysed by glycine hydroxymethyltransferase: TepRe1_2111.
* CO2 <=> Formylmethanofuran. Formylmethanofuran + 2 Oxidized ferredoxin + H2O <=> Methanofuran + 2 Reduced ferredoxin + CO2 + 2 H+ (R03015, EC 1.2.7.12). Catalysed by formylmethanofuran dehydrogenase subunit E: TepRe1_0330.
* Acetyl-CoA => 5-Methyl-5,6,7,8-tetrahydromethanopterin. Acetyl-CoA + 5,6,7,8-Tetrahydromethanopterin <=> CoA + 5-Methyl-5,6,7,8-tetrahydromethanopterin + CO (R09096). Catalysed by acetyl-CoA decarbonylase/synthase, CODH/ACS complex subunit delta: TepRe1_0558; acetyl-CoA decarbonylase/synthase, CODH/ACS complex subunit gamma: TepRe1_0559.
* CO2 <=> CO. CO + H2O + 2 Oxidized ferredoxin <=> CO2 + 2 Reduced ferredoxin + 2 H+ (R07157, EC 1.2.7.4). Catalysed by anaerobic carbon-monoxide dehydrogenase iron sulfur subunit: TepRe1_0547; anaerobic carbon-monoxide dehydrogenase catalytic subunit: TepRe1_0548.
* 5-Methyltetrahydrofolate + CO => Acetyl-CoA + Tetrahydrofolate. Tetrahydrofolate + Acetyl-CoA <=> 5-Methyltetrahydrofolate + CoA + CO (R10243, EC 2.1.1.258). Catalysed by acetyl-CoA decarbonylase/synthase, CODH/ACS complex subunit delta: TepRe1_0558; acetyl-CoA decarbonylase/synthase, CODH/ACS complex subunit gamma: TepRe1_0559; 5-methyltetrahydrofolate corrinoid/iron sulfur protein methyltransferase: TepRe1_0560.
* Dimethylamine => 2-(Methylthio)ethanesulfonate. Dimethylamine + Coenzyme M <=> 2-(Methylthio)ethanesulfonate + Methylamine (R09999, EC 2.1.1.247, 2.1.1.249). Catalysed by dimethylamine corrinoid protein: TepRe1_0294.
* Oxaloacetate => Phosphoenolpyruvate. ATP + Oxaloacetate <=> ADP + Phosphoenolpyruvate + CO2 (R00341, EC 4.1.1.49). Catalysed by phosphoenolpyruvate carboxykinase (ATP): TepRe1_0170.
* CO => Acetyl-CoA. Acetyl-CoA + Tetrahydrosarcinapterin <=> CoA + 5-Methyl-H4SPT + CO (R10219). Catalysed by acetyl-CoA decarbonylase/synthase, CODH/ACS complex subunit delta: TepRe1_0558; acetyl-CoA decarbonylase/synthase, CODH/ACS complex subunit gamma: TepRe1_0559.
* D-Ribose 5-phosphate <=> 5-Phospho-alpha-D-ribose 1-diphosphate. ATP + D-Ribose 5-phosphate <=> AMP + 5-Phospho-alpha-D-ribose 1-diphosphate (R01049, EC 2.7.6.1). Catalysed by ribose-phosphate pyrophosphokinase: TepRe1_0091.
* L-Glutamate => L-threo-3-Methylaspartate. L-threo-3-Methylaspartate <=> L-Glutamate (R00262, EC 5.4.99.1). Catalysed by methylaspartate mutase sigma subunit: TepRe1_0112; methylaspartate mutase epsilon subunit: TepRe1_0114.
* L-threo-3-Methylaspartate => Mesaconate. L-threo-3-Methylaspartate <=> Mesaconate + Ammonia (R03696, EC 4.3.1.2). Catalysed by methylaspartate ammonia-lyase: TepRe1_0115.
* (Z)-But-2-ene-1,2,3-tricarboxylate <=> (2S,3R)-3-Hydroxybutane-1,2,3-tricarboxylate. (2S,3R)-3-Hydroxybutane-1,2,3-tricarboxylate <=> (Z)-But-2-ene-1,2,3-tricarboxylate + H2O (R04425, EC 4.2.1.99). Catalysed by aconitate hydratase A / 2-methylisocitrate dehydratase: TepRe1_0155.
* (S)-3-Hydroxybutanoyl-CoA <=> Acetoacetyl-CoA. (S)-3-Hydroxybutanoyl-CoA + NADP+ <=> Acetoacetyl-CoA + NADPH + H+ (R01976, EC 1.1.1.157). Catalysed by 3-hydroxybutyryl-CoA dehydrogenase: TepRe1_1952.
* 2-Oxoglutarate => Succinyl-CoA. 2-Oxoglutarate + CoA + NAD+ <=> Succinyl-CoA + CO2 + NADH + H+ (R08549, EC 1.2.1.105). Catalysed by dihydrolipoyl dehydrogenase: TepRe1_0308, TepRe1_0556, TepRe1_0645.
* alpha-D-Glucose 6-phosphate <=> beta-D-Fructose 6-phosphate (R02740, EC 5.3.1.9). Catalysed by glucose/mannose-6-phosphate isomerase: TepRe1_0691, TepRe1_0745.
* L-Serine => Ammonia + Pyruvate. L-Serine <=> Pyruvate + Ammonia (R00220, EC 4.3.1.17, 4.3.1.19). Catalysed by L-serine dehydratase: TepRe1_0399; threonine dehydratase: TepRe1_0162.
* Formylmethanofuran => Formate. Formylmethanofuran + H2O <=> Formate + Methanofuran (R08060, EC 1.2.7.12). Catalysed by formylmethanofuran dehydrogenase subunit E: TepRe1_0330.
* D-Gluconic acid => 6-Phospho-D-gluconate. ATP + D-Gluconic acid <=> ADP + 6-Phospho-D-gluconate (R01737, EC 2.7.1.12). Catalysed by gluconokinase: TepRe1_1753.

[Modules complete in this genome]
* Cysteine biosynthesis, serine => cysteine (M00021)
* Glycolysis, core module involving three-carbon compounds (M00002)
* PRPP biosynthesis, ribose-5P => PRPP (M00005)
* Glycolysis (Embden-Meyerhof pathway), glucose => pyruvate (M00001)
* Pentose phosphate pathway, non-oxidative phase, fructose-6P => ribose-5P (M00007)
* Glycine cleavage system (M00621)
* Phosphate acetyltransferase-acetate kinase pathway, acetyl-CoA => acetate (M00579)
* Pyruvate oxidation, pyruvate => acetyl-CoA (M00307)
